One subsystem of filtered-Reactions.tbl (DriesClose/Validation-PaRMMoSaHN), a genome-scale metabolic model of an organism or community that the file does not name: 9 reactions and 2 genes.

- H+ + NADH + Menaquinone 7 => NAD + mql7 in the cytosol. quinone reductase (EC 7.1.1.2, 1.6.5.3), encoded by KDHFCO_00385 or KDHFCO_01890.
- H+ + NADH + Chinone => NAD + Quinol in the cytosol. NADH:quinone oxidoreductase (EC 1.6.5.2), encoded by KDHFCO_00385.
- H+ + NADH + 2-Demethylmenaquinone 8 => NAD + 2-Demethylmenaquinol 8 in the cytosol. quinone reductase (EC 7.1.1.2, 1.6.5.3), encoded by KDHFCO_00385 or KDHFCO_01890.
- H+ + NADPH + Ubiquinone-8 => NADP + Ubiquinol-8 in the cytosol. quinone reductase (EC 1.6.5.2), encoded by KDHFCO_00385.
- H+ + NADPH + 2-Demethylmenaquinone 8 => NADP + 2-Demethylmenaquinol 8 in the cytosol. quinone reductase (EC 1.6.5.2), encoded by KDHFCO_00385.
- H+ + NADPH + Menaquinone6 => NADP + Menaquinol6 in the cytosol. quinone reductase (EC 1.6.5.2), encoded by KDHFCO_00385.
- H+ + NADPH + 2-demethylmenaquinone-6 => NADP + 2-[(2E,6E,10E,14E,18E)-3,7,11,15,19,23-hexamethyltetracosa-2,6,10,14,18,22-hexaen-1-yl]naphthalene-1,4-diol in the cytosol. quinone reductase (EC 1.6.5.2), encoded by KDHFCO_00385.
- H+ + NADH + 2-demethylmenaquinone-6 => NAD + 2-[(2E,6E,10E,14E,18E)-3,7,11,15,19,23-hexamethyltetracosa-2,6,10,14,18,22-hexaen-1-yl]naphthalene-1,4-diol in the cytosol. quinone reductase (EC 1.6.5.2), encoded by KDHFCO_00385.
- H+ + NADH + Menaquinone6 => NAD + Menaquinol6 in the cytosol. quinone reductase (EC 1.6.5.2), encoded by KDHFCO_00385.

Genes: KDHFCO_00385, KDHFCO_01890

Subsystem: vitamin K-epoxide cycle